Cell Envelope Biosynthesis in an organism or community that the file does not name
Subsystem of bin36.mdl (vicru93/Community-scale-metabolic-modelling-in-AD), a genome-scale metabolic model of an organism or community that the file does not name. It holds 3 reactions and 2 genes.
The model file names no subsystems; reactions are grouped by the subsystem or pathway that their identifiers have in BiGG, VMH, KEGG or MetaCyc, so a group may be only a fragment of its pathway.

1. 3-hydroxyacyl-[acyl-carrier-protein] dehydratase (n-C12:1) (rxn07976_c0), EC 4.2.1.61
   (R)-3-hydroxy-cis-dodec-5-enoyl-[acyl-carrier protein] <=> H2O + trans-3-cis-5-dodecenoyl-[acyl-carrier protein]  (cytosol)
   Genes: bin36_SPAdes_re-assembly_contigs.fa_assembly.RAST.CDS.1333 and bin36_SPAdes_re-assembly_contigs.fa_assembly.RAST.CDS.1333_mRNA

2. 3-hydroxyacyl-[acyl-carrier-protein] dehydratase (n-C18:0) (rxn07979_c0), EC 4.2.1.61
   R-3-Hydroxyoctadecanoyl-acyl-carrierprotein- <=> H2O + trans-octadec-2-enoyl-[acyl-carrier protein]  (cytosol)
   Genes: bin36_SPAdes_re-assembly_contigs.fa_assembly.RAST.CDS.1333 and bin36_SPAdes_re-assembly_contigs.fa_assembly.RAST.CDS.1333_mRNA

3. 3-hydroxyacyl-[acyl-carrier-protein] dehydratase (n-C14:1) (rxn07977_c0), EC 4.2.1.61
   (R)-3-hydroxy-cis-myristol-7-eoyl-[acyl-carrier protein] <=> H2O + trans-3-cis-7-myristoleoyl-[acyl-carrier protein]  (cytosol)
   Genes: bin36_SPAdes_re-assembly_contigs.fa_assembly.RAST.CDS.1333 and bin36_SPAdes_re-assembly_contigs.fa_assembly.RAST.CDS.1333_mRNA

Genes: bin36_SPAdes_re-assembly_contigs.fa_assembly.RAST.CDS.1333, bin36_SPAdes_re-assembly_contigs.fa_assembly.RAST.CDS.1333_mRNA